180_genome (pavan-kumar-s/community_modelling): mycolyl-arabinogalactan-peptidoglycan complex biosynthesis
Organism: an organism or community that the file does not name
3 reactions and 1 gene.

1. UDPglucose 4-epimerase, EC 5.1.3.2
   UDP-glucose <=> UDP-galactose  (cytosol)
   Genes: NODE_1_2131352_2132332

2. UDP-N-acetyl-D-glucosamine 4-epimerase, EC 5.1.3.2
   UDP-N-acetylglucosamine <=> UDP-N-acetyl-D-galactosamine  (cytosol)
   Genes: NODE_1_2131352_2132332

3. dTDPglucose 4-epimerase, EC 5.1.3.2
   dTDPglucose <=> dTDP-galactose  (cytosol)
   Genes: NODE_1_2131352_2132332